A KEGG organism pathway
Organism: Bacillus paralicheniformis (Prokaryotes > Bacteria > Bacilli > Bacillus) (part 6 of 8)
Derived from the reference map by orthology, which does not show that the pathway is active here.

Further reactions:
  Pyruvate <=> D-Alanine. D-Amino acid + Pyruvate <=> 2-Oxo acid + D-Alanine (R01344, EC 2.6.1.21). Catalysed by D-alanine transaminase: dat.
  Pyruvate <=> Mercaptopyruvate. Mercaptopyruvate + Thioredoxin <=> Hydrogen sulfide + Pyruvate + Thioredoxin disulfide (R03105, EC 2.8.1.2). Catalysed by thiosulfate/3-mercaptopyruvate sulfurtransferase: BaLi_c03630.
  3-Sulfinylpyruvate <=> 3-Sulfino-L-alanine. 3-Sulfino-L-alanine + 2-Oxoglutarate <=> 3-Sulfinylpyruvate + L-Glutamate (R02619, EC 2.6.1.1). Catalysed by aspartate aminotransferase: aspB.
  L-Cysteine + [Enzyme]-cysteine <=> [Enzyme]-S-sulfanylcysteine. [Enzyme]-cysteine + L-Cysteine <=> [Enzyme]-S-sulfanylcysteine + L-Alanine (R07460, EC 2.8.1.7). Catalysed by cysteine desulfurase: iscS1 (BaLi_c29770), nifS (BaLi_c30120), iscS2 (BaLi_c31790).
  Mercaptopyruvate <=> L-Cysteine. L-Cysteine + 2-Oxoglutarate <=> Mercaptopyruvate + Glutamate (R00896, EC 2.6.1.1). Catalysed by aspartate aminotransferase: aspB.
  Phosphoenolpyruvate <=> Pyruvate. Nucleoside triphosphate + Pyruvate <=> NDP + Phosphoenolpyruvate (R02320, EC 2.7.1.40). Catalysed by pyruvate kinase: pyk.
  Oxaloacetate <=> L-Aspartate. L-Aspartate + H2O + Oxygen <=> Oxaloacetate + Ammonia + Hydrogen peroxide (R00357, EC 1.4.3.16, 1.4.3.2). Catalysed by L-aspartate oxidase: nadB; L-amino-acid oxidase: yobN.
  Glyoxylate <=> Glycolate. Glycolate + NAD+ <=> Glyoxylate + NADH + H+ (R00717, EC 1.1.1.26). Catalysed by glyoxylate reductase: BaLi_c34830.
  2-Oxoglutarate <=> Succinyl-CoA. 2-Oxoglutarate + CoA + NAD+ <=> Succinyl-CoA + CO2 + NADH + H+ (R08549, EC 1.2.1.105). Catalysed by 2-oxoglutarate dehydrogenase E1 component: odhA; dihydrolipoyl dehydrogenase: acoL, pdhD, lpdV; 2-oxoglutarate dehydrogenase E2 component (dihydrolipoamide succinyltransferase): odhB.
  D-Glutamate <=> D-Glutamine. D-Glutamine + H2O <=> D-Glutamate + Ammonia (R01579, EC 3.5.1.2). Catalysed by glutaminase: glsA, glsB; phosphoribosylformylglycinamidine synthase subunit PurQ / glutaminase: purQ.
  2-Hydroxy-6-oxoocta-2,4,7-trienoate <=> 3-Vinylcatechol. 3-Vinylcatechol + Oxygen <=> 2-Hydroxy-6-oxoocta-2,4,7-trienoate (R05404, EC 1.13.11.2). Catalysed by catechol 2,3-dioxygenase: catE.
  2-Methylpropanoyl-CoA <=> 2-Methylprop-2-enoyl-CoA. 2-Methylpropanoyl-CoA + Acceptor <=> 2-Methylprop-2-enoyl-CoA + Reduced acceptor (R02661, EC 1.3.8.1). Catalysed by butyryl-CoA dehydrogenase: acdA.
  (S)-3-Hydroxyisobutyrate <=> (S)-Methylmalonate semialdehyde. (S)-3-Hydroxyisobutyrate + NAD+ <=> (S)-Methylmalonate semialdehyde + NADH + H+ (R05066, EC 1.1.1.31). Catalysed by 3-hydroxyisobutyrate dehydrogenase: BaLi_c21710.
  (S)-Methylmalonate semialdehyde <=> Propanoyl-CoA. (S)-Methylmalonate semialdehyde + CoA + NAD+ <=> Propanoyl-CoA + CO2 + NADH + H+ (R00935, EC 1.2.1.27). Catalysed by malonate-semialdehyde dehydrogenase (acetylating) / methylmalonate-semialdehyde dehydrogenase: iolA1, iolA2.
  (S)-Methylmalonate semialdehyde <=> Methylmalonate. (S)-Methylmalonate semialdehyde + NAD+ + H2O <=> Methylmalonate + NADH + H+ (R03869, EC 1.2.1.3). Catalysed by aldehyde dehydrogenase (NAD+): dhaS, ywdH.
  (S)-Methylmalonate semialdehyde <=> L-3-Aminoisobutanoate. L-3-Aminoisobutanoate + 2-Oxoglutarate <=> (S)-Methylmalonate semialdehyde + L-Glutamate (R04188, EC 2.6.1.22). Catalysed by 4-aminobutyrate aminotransferase / (S)-3-amino-2-methylpropionate transaminase / 5-aminovalerate transaminase: gabT.
  2-Methylpropanoyl-CoA <=> [Dihydrolipoyllysine-residue (2-methylpropanoyl)transferase] S-(2-methylpropanoyl)dihydrolipoyllysine. 2-Methylpropanoyl-CoA + Enzyme N6-(dihydrolipoyl)lysine <=> CoA + [Dihydrolipoyllysine-residue (2-methylpropanoyl)transferase] S-(2-methylpropanoyl)dihydrolipoyllysine (R02662, EC 2.3.1.168). Catalysed by 2-oxoisovalerate dehydrogenase E2 component (dihydrolipoyl transacylase): bkdB.
  D-Phenylalanine <=> Phenylpyruvate. D-Phenylalanine + 2-Oxoglutarate <=> Phenylpyruvate + D-Glutamate (R01582, EC 2.6.1.21). Catalysed by D-alanine transaminase: dat.
  L-Phenylalanine <=> Phenylpyruvate. L-Phenylalanine + H2O + Oxygen <=> Phenylpyruvate + Ammonia + Hydrogen peroxide (R00689, EC 1.4.3.2). Catalysed by L-amino-acid oxidase: yobN.
  2-Phenylacetamide <=> Phenylacetic acid. 2-Phenylacetamide + H2O <=> Phenylacetic acid + Ammonia (R02540, EC 3.5.1.4). Catalysed by amidase: BaLi_c03450, BaLi_c36320.
  Mandelonitrile <=> Prunasin. Prunasin + H2O <=> Mandelonitrile + D-Glucose (R02558, EC 3.2.1.21). Catalysed by beta-glucosidase: BaLi_c36070.
  Prunasin <=> Amygdalin. Prunasin + D-Glucose <=> Amygdalin + H2O (R02985, EC 3.2.1.21). Catalysed by beta-glucosidase: BaLi_c36070.
  Quercetin <=> Isoquercitrin. Isoquercitrin + H2O <=> Quercetin + beta-D-Glucose (R13065, EC 3.2.1.21). Catalysed by beta-glucosidase: BaLi_c36070.
  4-Hydroxy-3-methoxy-benzaldehyde <=> Vanillate. 4-Hydroxy-3-methoxy-benzaldehyde + NAD+ + H2O <=> Vanillate + NADH + H+ (R05699, EC 1.2.1.67). Catalysed by vanillin dehydrogenase: yfmT (BaLi_c08520).
  Itaconate <=> Itaconyl-CoA. ATP + Itaconate + CoA <=> ADP + Orthophosphate + Itaconyl-CoA (R02404, EC 6.2.1.5). Catalysed by succinyl-CoA synthetase alpha subunit: sucD; succinyl-CoA synthetase beta subunit: sucC.
  Glycerone phosphate <=> Methylglyoxal. Glycerone phosphate <=> Methylglyoxal + Orthophosphate (R01016, EC 4.2.3.3). Catalysed by methylglyoxal synthase: mgsA (BaLi_c24720).
  Glycerone phosphate <=> 2-Deoxy-5-keto-D-gluconic acid 6-phosphate. 2-Deoxy-5-keto-D-gluconic acid 6-phosphate <=> 3-Oxopropanoate + Glycerone phosphate (R05378, EC 4.1.2.29). Catalysed by 6-phospho-5-dehydro-2-deoxy-D-gluconate aldolase: iolJ (BaLi_c42330).
  2-Deoxy-5-keto-D-gluconic acid 6-phosphate <=> 2-Deoxy-5-keto-D-gluconic acid. 2-Deoxy-5-keto-D-gluconic acid + ATP <=> 2-Deoxy-5-keto-D-gluconic acid 6-phosphate + ADP (R05661, EC 2.7.1.92). Catalysed by 5-dehydro-2-deoxygluconokinase: iolC (BaLi_c42400).
  D-Ribulose 5-phosphate <=> D-Ribulose. ATP + D-Ribulose <=> ADP + D-Ribulose 5-phosphate (R01526, EC 2.7.1.16). Catalysed by L-ribulokinase: araB (BaLi_c31080).
  GTP <=> Guanosine 3'-diphosphate 5'-triphosphate. ATP + GTP <=> AMP + Guanosine 3'-diphosphate 5'-triphosphate (R00429, EC 2.7.6.5). Catalysed by GTP diphosphokinase / guanosine-3',5'-bis(diphosphate) 3'-diphosphatase: relA (BaLi_c29850); GTP pyrophosphokinase: yjbM (BaLi_c13890), ywaC (BaLi_c40870).
  Guanosine 3',5'-bis(diphosphate) <=> GDP. Guanosine 3',5'-bis(diphosphate) + H2O <=> GDP + Diphosphate (R00336, EC 3.1.7.2). Catalysed by GTP diphosphokinase / guanosine-3',5'-bis(diphosphate) 3'-diphosphatase: relA.
  GDP <=> GTP. GTP + Pyruvate <=> GDP + Phosphoenolpyruvate (R00430, EC 2.7.1.40). Catalysed by pyruvate kinase: pyk.
  Guanine <=> GMP. GMP + Diphosphate <=> Guanine + 5-Phospho-alpha-D-ribose 1-diphosphate (R01229, EC 2.4.2.22, 2.4.2.8). Catalysed by hypoxanthine phosphoribosyltransferase: hprT (BaLi_c00850); xanthine phosphoribosyltransferase: xpt (BaLi_c24350).
  Xanthine <=> Xanthosine 5'-phosphate. Xanthosine 5'-phosphate + Diphosphate <=> Xanthine + 5-Phospho-alpha-D-ribose 1-diphosphate (R02142, EC 2.4.2.22, 2.4.2.8). Catalysed by hypoxanthine phosphoribosyltransferase: hprT; xanthine phosphoribosyltransferase: xpt.
  Xanthosine 5'-phosphate <=> Xanthosine. Xanthosine 5'-phosphate + H2O <=> Xanthosine + Orthophosphate (R02719, EC 3.1.3.5). Catalysed by 2',3'-cyclic-nucleotide 2'-phosphodiesterase / 3'-nucleotidase / 5'-nucleotidase: yfkN.
  Xanthosine <=> Xanthine. Xanthosine + Orthophosphate <=> Xanthine + alpha-D-Ribose 1-phosphate (R02297, EC 2.4.2.1). Catalysed by purine-nucleoside phosphorylase: pupG; purine-nucleoside phosphorylase: deoD.
  dGTP <=> dGMP. dGTP + H2O <=> dGMP + Diphosphate (R01855, EC 3.6.1.-). Catalysed by XTP/dITP diphosphohydrolase: ysnA (BaLi_c30660).
  Deoxyguanosine <=> dGMP. ATP + Deoxyguanosine <=> ADP + dGMP (R01967, EC 2.7.1.113). Catalysed by deoxyguanosine kinase: dgk (BaLi_c00250).
  Deoxyguanosine <=> dGMP. dGMP + H2O <=> Deoxyguanosine + Orthophosphate (R01968, EC 3.1.3.5). Catalysed by 2',3'-cyclic-nucleotide 2'-phosphodiesterase / 3'-nucleotidase / 5'-nucleotidase: yfkN.
  Deoxyguanosine <=> Guanine. Deoxyguanosine + Orthophosphate <=> Guanine + 2-Deoxy-D-ribose 1-phosphate (R01969, EC 2.4.2.1). Catalysed by purine-nucleoside phosphorylase: pupG; purine-nucleoside phosphorylase: deoD.
  GTP <=> dGTP. GTP + Formate <=> dGTP + CO2 + H2O (R11633, EC 1.1.98.6). Catalysed by ribonucleoside-triphosphate reductase (formate): nrdD (BaLi_c38360).
  Dihydrofolate <=> Folate. Dihydrofolate + NAD+ <=> Folate + NADH + H+ (R02235, EC 1.5.1.3). Catalysed by dihydrofolate reductase: dfrA.
  Folate <=> Tetrahydrofolate. Tetrahydrofolate + 2 NAD+ <=> Folate + 2 NADH + 2 H+ (R00937, EC 1.5.1.3). Catalysed by dihydrofolate reductase: dfrA.
  Tetrahydrofolate <=> 10-Formyltetrahydrofolate. 10-Formyltetrahydrofolate + H2O <=> Formate + Tetrahydrofolate (R00944, EC 3.5.1.10). Catalysed by formyltetrahydrofolate deformylase: purU (BaLi_c15520).
  Folinic acid <=> 5,10-Methenyltetrahydrofolate. ATP + Folinic acid + H+ <=> ADP + Orthophosphate + 5,10-Methenyltetrahydrofolate (R02301, EC 6.3.3.2). Catalysed by 5-formyltetrahydrofolate cyclo-ligase: yqgN (BaLi_c27470).
  Tetrahydrofolate <=> 10-Formyltetrahydrofolate. L-Methionyl-tRNA + 10-Formyltetrahydrofolate <=> Tetrahydrofolate + N-Formylmethionyl-tRNA (R03940, EC 2.1.2.9). Catalysed by methionyl-tRNA formyltransferase: fmt (BaLi_c18270).
  Tetrahydrofolate <=> 5,10-Methenyltetrahydrofolate. 5'-Phosphoribosylglycinamide + 5,10-Methenyltetrahydrofolate + H2O <=> 5'-Phosphoribosyl-N-formylglycinamide + Tetrahydrofolate (R04326, EC 2.1.2.2). Catalysed by phosphoribosylglycinamide formyltransferase 1: purN.
  Folate <=> Tetrahydrofolate. Tetrahydrofolate + 2 NADP+ <=> Folate + 2 NADPH + 2 H+ (R00940, EC 1.5.1.3). Catalysed by dihydrofolate reductase: dfrA.
  Dihydrofolate <=> Folate. Dihydrofolate + NADP+ <=> Folate + NADPH + H+ (R02236, EC 1.5.1.3). Catalysed by dihydrofolate reductase: dfrA.
  L-Methionine <=> 4-Methylthio-2-oxobutanoic acid. L-Methionine + H2O + Oxygen <=> 4-Methylthio-2-oxobutanoic acid + Ammonia + Hydrogen peroxide (R00648, EC 1.4.3.2). Catalysed by L-amino-acid oxidase: yobN.
  Thiosulfate <=> Sulfite. Thiosulfate + Cyanide ion <=> Sulfite + Thiocyanate (R01931, EC 2.8.1.1). Catalysed by thiosulfate/3-mercaptopyruvate sulfurtransferase: BaLi_c03630.
  P1,P4-Bis(5'-adenosyl)tetraphosphate <=> ADP. P1,P4-Bis(5'-adenosyl)tetraphosphate + H2O <=> 2 ADP (R00125, EC 3.6.1.41). Catalysed by bis(5'-nucleosyl)-tetraphosphatase (symmetrical): yqeK (BaLi_c28410).
  Adenosine <=> Adenine. Adenosine + Orthophosphate <=> Adenine + alpha-D-Ribose 1-phosphate (R01561, EC 2.4.2.1). Catalysed by purine-nucleoside phosphorylase: pupG; purine-nucleoside phosphorylase: deoD; purine-nucleoside/S-methyl-5'-thioadenosine phosphorylase / adenosine deaminase: ylmD.
  AMP <=> Adenine. AMP + Diphosphate <=> Adenine + 5-Phospho-alpha-D-ribose 1-diphosphate (R00190, EC 2.4.2.7). Catalysed by adenine phosphoribosyltransferase: apt (BaLi_c29860).
  dATP <=> dADP. dATP + Pyruvate <=> dADP + Phosphoenolpyruvate (R01138, EC 2.7.1.40). Catalysed by pyruvate kinase: pyk.
  dADP <=> dAMP. ATP + dAMP <=> ADP + dADP (R01547, EC 2.7.4.3). Catalysed by adenylate kinase: adk.
  dAMP <=> Deoxyadenosine. dAMP + H2O <=> Deoxyadenosine + Orthophosphate (R02088, EC 3.1.3.5). Catalysed by 2',3'-cyclic-nucleotide 2'-phosphodiesterase / 3'-nucleotidase / 5'-nucleotidase: yfkN.
  Deoxyadenosine <=> Adenine. Deoxyadenosine + Orthophosphate <=> Adenine + 2-Deoxy-D-ribose 1-phosphate (R02557, EC 2.4.2.1). Catalysed by purine-nucleoside phosphorylase: pupG; purine-nucleoside phosphorylase: deoD.
  dAMP <=> Deoxyadenosine. ATP + Deoxyadenosine <=> ADP + dAMP (R02089, EC 2.7.1.76). Catalysed by deoxyadenosine/deoxycytidine kinase: dck (BaLi_c00240).
  ATP <=> dATP. ATP + Formate <=> dATP + CO2 + H2O (R11634, EC 1.1.98.6). Catalysed by ribonucleoside-triphosphate reductase (formate): nrdD.
  Methanesulfonic acid <=> Sulfite. Methanesulfonic acid + Reduced FMN + Oxygen <=> FMN + Sulfite + H2O + Formaldehyde (R10206, EC 1.14.14.34, 1.14.14.5). Catalysed by alkanesulfonate monooxygenase: ssuD (BaLi_c10430).
  L-Methionine <=> L-Methionine S-oxide. L-Methionine + Thioredoxin disulfide + H2O <=> L-Methionine S-oxide + Thioredoxin (R02025, EC 1.8.4.14). Catalysed by L-methionine (R)-S-oxide reductase: ytsP (BaLi_c31840).
  Cob(I)yrinate a,c diamide <=> Adenosyl cobyrinate a,c diamide. Cob(I)yrinate a,c diamide + ATP <=> Adenosyl cobyrinate a,c diamide + Triphosphate (R05220, EC 2.5.1.17). Catalysed by cob(I)alamin adenosyltransferase: yvqK.
  1-(5'-Phosphoribosyl)-5-amino-4-imidazolecarboxamide <=> 5-Amino-4-imidazolecarboxyamide. 1-(5'-Phosphoribosyl)-5-amino-4-imidazolecarboxamide + Diphosphate <=> 5-Amino-4-imidazolecarboxyamide + 5-Phospho-alpha-D-ribose 1-diphosphate (R04378, EC 2.4.2.7). Catalysed by adenine phosphoribosyltransferase: apt.
  Hypoxanthine <=> Adenine. Adenine + H2O <=> Hypoxanthine + Ammonia (R01244, EC 3.5.4.2). Catalysed by adenine deaminase: yerA (BaLi_c08000), adeC (BaLi_c17020).
  Hypoxanthine <=> Deoxyinosine. Deoxyinosine + Orthophosphate <=> Hypoxanthine + 2-Deoxy-D-ribose 1-phosphate (R02748, EC 2.4.2.1). Catalysed by purine-nucleoside phosphorylase: pupG; purine-nucleoside phosphorylase: deoD.
  IMP <=> Hypoxanthine. IMP + Diphosphate <=> Hypoxanthine + 5-Phospho-alpha-D-ribose 1-diphosphate (R01132, EC 2.4.2.8). Catalysed by hypoxanthine phosphoribosyltransferase: hprT.
  IMP <=> GMP. IMP + Ammonia + NADP+ <=> GMP + NADPH + H+ (R01134, EC 1.7.1.7). Catalysed by GMP reductase: guaC (BaLi_c13330).
  Dimethylallyl diphosphate <=> tRNA containing 6-isopentenyladenosine. Dimethylallyl diphosphate + tRNA adenine <=> Diphosphate + tRNA containing 6-isopentenyladenosine (R01122, EC 2.5.1.75). Catalysed by tRNA dimethylallyltransferase: miaA (BaLi_c19970).
  3-Methyl-2-oxobutanoic acid <=> L-Valine. L-Valine + Pyruvate <=> 3-Methyl-2-oxobutanoic acid + L-Alanine (R01215, EC 2.6.1.66). Catalysed by valine--pyruvate aminotransferase: BaLi_c42280.
  3-Methyl-2-oxobutanoic acid <=> L-Valine. L-Valine + H2O + NAD+ <=> 3-Methyl-2-oxobutanoic acid + Ammonia + NADH + H+ (R01434, EC 1.4.1.9). Catalysed by leucine dehydrogenase: bcd (BaLi_c26690).
  3-Methyl-2-oxobutanoic acid <=> [Dihydrolipoyllysine-residue (2-methylpropanoyl)transferase] S-(2-methylpropanoyl)dihydrolipoyllysine. 3-Methyl-2-oxobutanoic acid + Enzyme N6-(lipoyl)lysine <=> [Dihydrolipoyllysine-residue (2-methylpropanoyl)transferase] S-(2-methylpropanoyl)dihydrolipoyllysine + CO2 (R01701, EC 1.2.4.4). Catalysed by 2-oxoisovalerate dehydrogenase E1 component subunit alpha: bkdAA; 2-oxoisovalerate dehydrogenase E1 component subunit beta: bkdAB.
  2-Oxobutanoate <=> Propanoyl-CoA. 2-Oxobutanoate + CoA <=> Propanoyl-CoA + Formate (R06987, EC 2.3.1.54). Catalysed by formate C-acetyltransferase: pflB.
  2-Oxobutanoate <=> 2-(alpha-Hydroxypropyl)thiamine diphosphate. 2-Oxobutanoate + Thiamin diphosphate <=> 2-(alpha-Hydroxypropyl)thiamine diphosphate + CO2 (R10996, EC 1.2.4.4). Catalysed by 2-oxoisovalerate dehydrogenase E1 component subunit alpha: bkdAA; 2-oxoisovalerate dehydrogenase E1 component subunit beta: bkdAB.
  2-(alpha-Hydroxypropyl)thiamine diphosphate <=> Enzyme N6-(S-propyldihydrolipoyl)lysine. 2-(alpha-Hydroxypropyl)thiamine diphosphate + Enzyme N6-(lipoyl)lysine <=> Enzyme N6-(S-propyldihydrolipoyl)lysine + Thiamin diphosphate (R10997, EC 1.2.4.4). Catalysed by 2-oxoisovalerate dehydrogenase E1 component subunit alpha: bkdAA; 2-oxoisovalerate dehydrogenase E1 component subunit beta: bkdAB.
  (S)-3-Methyl-2-oxopentanoic acid <=> L-Isoleucine. L-Isoleucine + NAD+ + H2O <=> (S)-3-Methyl-2-oxopentanoic acid + Ammonia + NADH + H+ (R02196, EC 1.4.1.9). Catalysed by leucine dehydrogenase: bcd.
  (S)-3-Methyl-2-oxopentanoic acid <=> [Dihydrolipoyllysine-residue (2-methylpropanoyl)transferase] S-(2-methylbutanoyl)dihydrolipoyllysine. (S)-3-Methyl-2-oxopentanoic acid + Enzyme N6-(lipoyl)lysine <=> [Dihydrolipoyllysine-residue (2-methylpropanoyl)transferase] S-(2-methylbutanoyl)dihydrolipoyllysine + CO2 (R04225, EC 1.2.4.4). Catalysed by 2-oxoisovalerate dehydrogenase E1 component subunit alpha: bkdAA; 2-oxoisovalerate dehydrogenase E1 component subunit beta: bkdAB.
  (S)-2-Methylbutanoyl-CoA <=> [Dihydrolipoyllysine-residue (2-methylpropanoyl)transferase] S-(2-methylbutanoyl)dihydrolipoyllysine. (S)-2-Methylbutanoyl-CoA + Enzyme N6-(dihydrolipoyl)lysine <=> CoA + [Dihydrolipoyllysine-residue (2-methylpropanoyl)transferase] S-(2-methylbutanoyl)dihydrolipoyllysine (R03174, EC 2.3.1.168). Catalysed by 2-oxoisovalerate dehydrogenase E2 component (dihydrolipoyl transacylase): bkdB.
  alpha-D-Glucose <=> D-Fructose (R00878, EC 5.3.1.5). Catalysed by xylose isomerase: xylA (BaLi_c40600).
  D-Fructose <=> D-Fructose 6-phosphate. ATP + D-Fructose <=> ADP + D-Fructose 6-phosphate (R00760, EC 2.7.1.4). Catalysed by fructokinase: gmuE (BaLi_c35920).
  D-Fructose 1-phosphate <=> Glycerone phosphate. D-Fructose 1-phosphate <=> Glycerone phosphate + D-Glyceraldehyde (R02568, EC 4.1.2.13). Catalysed by fructose-bisphosphate aldolase, class II: fbaA.
  D-Fructose 1-phosphate <=> D-Fructose 1,6-bisphosphate. ATP + D-Fructose 1-phosphate <=> ADP + D-Fructose 1,6-bisphosphate (R13203, EC 2.7.1.56). Catalysed by 1-phosphofructokinase: fruK1 (BaLi_c16890).
  D-Mannose <=> D-Mannose 6-phosphate. Protein N(pi)-phospho-L-histidine + D-Mannose <=> Protein histidine + D-Mannose 6-phosphate (R02630, EC 2.7.1.191). Catalysed by mannose PTS system EIIBCA component: manP (BaLi_c21740).
  D-Fructose <=> D-Fructose 1-phosphate. Protein N(pi)-phospho-L-histidine + D-Fructose <=> Protein histidine + D-Fructose 1-phosphate (R03232, EC 2.7.1.202). Catalysed by fructose PTS system EIIA component: BaLi_c36150; fructose PTS system EIIBC or EIIC component: fruA1 (BaLi_c16900), fruA2 (BaLi_c36140).
  alpha-D-Glucose <=> beta-D-Glucose (R01602, EC 5.1.3.3). Catalysed by aldose 1-epimerase: yoxA.
  beta-D-Glucose <=> beta-D-Glucose 6-phosphate. ATP + beta-D-Glucose <=> ADP + beta-D-Glucose 6-phosphate (R01600, EC 2.7.1.2). Catalysed by glucokinase: glcK.
  alpha-D-Glucose <=> Dextrin. Dextrin + H2O <=> D-Glucose + Dextrin (R01791, EC 3.2.1.10). Catalysed by oligo-1,6-glucosidase: malL (BaLi_c07530).
  alpha-D-Glucose 6-phosphate <=> alpha-D-Glucose. Protein N(pi)-phospho-L-histidine + D-Glucose <=> Protein histidine + alpha-D-Glucose 6-phosphate (R02738, EC 2.7.1.199). Catalysed by sugar PTS system EIIA component: ypqE (BaLi_c24470); glucose PTS system EIICBA or EIICB component: ptsG (BaLi_c16350).
  CTP <=> CMP. CTP + H2O <=> CMP + Diphosphate (R00515, EC 3.6.1.-). Catalysed by nucleoside triphosphate pyrophosphatase: maf (BaLi_c30310).
  CMP <=> Cytidine. CMP + H2O <=> Cytidine + Orthophosphate (R00511, EC 3.1.3.5). Catalysed by 2',3'-cyclic-nucleotide 2'-phosphodiesterase / 3'-nucleotidase / 5'-nucleotidase: yfkN.
  Cytidine <=> Uridine. Cytidine + H2O <=> Uridine + Ammonia (R01878, EC 3.5.4.5). Catalysed by cytidine deaminase: BaLi_c23380, cdd (BaLi_c28030).
  Cytidine <=> Cytosine. Cytidine + Orthophosphate <=> Cytosine + alpha-D-Ribose 1-phosphate (R02296, EC 2.4.2.2). Catalysed by pyrimidine-nucleoside phosphorylase: pdp.
  CMP <=> Cytidine. ATP + Cytidine <=> ADP + CMP (R00513, EC 2.7.1.48). Catalysed by uridine kinase: udk (BaLi_c29620).
  CMP <=> Cytidine. UTP + Cytidine <=> UDP + CMP (R00516). Catalysed by uridine kinase: udk.
  CMP <=> Cytidine. GTP + Cytidine <=> GDP + CMP (R00517, EC 2.7.1.48). Catalysed by uridine kinase: udk.
  CMP <=> Cytidine. dATP + Cytidine <=> dADP + CMP (R01548). Catalysed by uridine kinase: udk.
  CMP <=> Cytidine. dGTP + Cytidine <=> dGDP + CMP (R02091). Catalysed by uridine kinase: udk.
  CMP <=> Cytidine. dCTP + Cytidine <=> dCDP + CMP (R02371). Catalysed by uridine kinase: udk.
  CMP <=> Cytidine. dUTP + Cytidine <=> dUDP + CMP (R02372). Catalysed by uridine kinase: udk.
  CDP <=> CMP. ATP + CMP <=> ADP + CDP (R00512, EC 2.7.4.25). Catalysed by CMP/dCMP kinase: cmk (BaLi_c25150).
  dUDP <=> dUMP. ATP + dUMP <=> ADP + dUDP (R02098, EC 2.7.4.9). Catalysed by dTMP kinase: tmk.
  dUMP <=> dCMP. dCMP + H2O <=> dUMP + Ammonia (R01663, EC 3.5.4.12). Catalysed by dCMP deaminase: comEB (BaLi_c28360).
  dUTP <=> UTP. UTP + Formate <=> dUTP + CO2 + H2O (R11635, EC 1.1.98.6). Catalysed by ribonucleoside-triphosphate reductase (formate): nrdD.
  CTP <=> dCTP. CTP + Formate <=> dCTP + CO2 + H2O (R11636, EC 1.1.98.6). Catalysed by ribonucleoside-triphosphate reductase (formate): nrdD.
  L-Lysine <=> (3S)-3,6-Diaminohexanoate (R00461, EC 5.4.3.2). Catalysed by lysine 2,3-aminomutase: kamA (BaLi_c23790).
  D-Lysine <=> 6-Amino-2-oxohexanoate. D-Lysine + 2-Oxo acid <=> 6-Amino-2-oxohexanoate + D-Amino acid (R02851, EC 2.6.1.21). Catalysed by D-alanine transaminase: dat.
  L-Serine <=> Dehydroalanine. L-Serine <=> Dehydroalanine + H2O (R00590, EC 4.3.1.17). Catalysed by L-serine dehydratase: sdaAB, sdaAA.
  L-Serine <=> 5,10-Methylenetetrahydromethanopterin. L-Serine + 5,6,7,8-Tetrahydromethanopterin <=> 5,10-Methylenetetrahydromethanopterin + Glycine + H2O (R09099, EC 2.1.2.1). Catalysed by glycine hydroxymethyltransferase: glyA.
  Chitin <=> N-Acetyl-D-glucosamine. Chitin + H2O <=> N-Acetyl-D-glucosamine + Chitin (R01206, EC 3.2.1.14). Catalysed by chitinase: BaLi_c03570, BaLi_c03580.
  Chitin <=> Chitobiose. Chitin + H2O <=> Chitobiose + Chitin (R02334, EC 3.2.1.14). Catalysed by chitinase: BaLi_c03570, BaLi_c03580.
  Chitobiose <=> N-Acetyl-D-glucosamine. Chitobiose + H2O <=> 2 N-Acetyl-D-glucosamine (R00022, EC 3.2.1.52). Catalysed by beta-N-acetylhexosaminidase: ybbD (BaLi_c02080).
  Uroporphyrinogen I <=> Coproporphyrinogen I. Uroporphyrinogen I <=> Coproporphyrinogen I + 4 CO2 (R04972, EC 4.1.1.37). Catalysed by uroporphyrinogen decarboxylase: hemE.
  Heme <=> Heme O. Heme + H2O + trans,trans-Farnesyl diphosphate <=> Heme O + Diphosphate (R07411, EC 2.5.1.141). Catalysed by heme o synthase: BaLi_c08540, ctaB (BaLi_c17400).
  Heme O <=> Heme A. Heme O + H2O + 2 Acceptor <=> Heme A + 2 Reduced acceptor (R07412, EC 1.17.99.9). Catalysed by heme a synthase: ctaA (BaLi_c17390).
  Hydroxyproline <=> L-1-Pyrroline-3-hydroxy-5-carboxylate. Hydroxyproline + NAD+ <=> L-1-Pyrroline-3-hydroxy-5-carboxylate + NADH + H+ (R03291, EC 1.5.1.2). Catalysed by pyrroline-5-carboxylate reductase: proG, proH, proI.
  Hydroxyproline <=> L-1-Pyrroline-3-hydroxy-5-carboxylate. Hydroxyproline + NADP+ <=> L-1-Pyrroline-3-hydroxy-5-carboxylate + NADPH + H+ (R03293, EC 1.5.1.2). Catalysed by pyrroline-5-carboxylate reductase: proG, proH, proI.
  alpha-D-Ribose 1-phosphate <=> D-Ribose 5-phosphate (R01057, EC 5.4.2.2, 5.4.2.7). Catalysed by phosphoglucomutase: pgcA; phosphopentomutase: BaLi_c08130, drm (BaLi_c25810).
  UMP <=> UTP. UTP + H2O <=> UMP + Diphosphate (R00662, EC 3.6.1.-). Catalysed by nucleoside triphosphate pyrophosphatase: maf.
  UMP <=> Uridine. UMP + H2O <=> Uridine + Orthophosphate (R00963, EC 3.1.3.5). Catalysed by 2',3'-cyclic-nucleotide 2'-phosphodiesterase / 3'-nucleotidase / 5'-nucleotidase: yfkN.
  UMP <=> Uracil. UMP + Diphosphate <=> Uracil + 5-Phospho-alpha-D-ribose 1-diphosphate (R00966, EC 2.4.2.9). Catalysed by uracil phosphoribosyltransferase: upp (BaLi_c39490); pyrimidine operon attenuation protein / uracil phosphoribosyltransferase: pyrR (BaLi_c18000).
  UMP <=> Uridine. UTP + Uridine <=> UDP + UMP (R00967). Catalysed by uridine kinase: udk.
  UMP <=> Uridine. GTP + Uridine <=> GDP + UMP (R00968, EC 2.7.1.48). Catalysed by uridine kinase: udk.
  UMP <=> Uridine. ITP + Uridine <=> IDP + UMP (R00970). Catalysed by uridine kinase: udk.
  UMP <=> Uridine. dGTP + Uridine <=> dGDP + UMP (R01880). Catalysed by uridine kinase: udk.
  UMP <=> Uridine. dTTP + Uridine <=> dTDP + UMP (R02097). Catalysed by uridine kinase: udk.
  UMP <=> Uridine. dCTP + Uridine <=> dCDP + UMP (R02327). Catalysed by uridine kinase: udk.
  UMP <=> Uridine. dUTP + Uridine <=> dUDP + UMP (R02332). Catalysed by uridine kinase: udk.
  Thiamin diphosphate <=> Thiamin monophosphate. Thiamin diphosphate + H2O <=> Thiamin monophosphate + Orthophosphate (R00615, EC 3.6.1.-). Catalysed by ribosome biogenesis GTPase / thiamine phosphate phosphatase: rsgA, cpgA.
  Thiamin diphosphate <=> Thiamin triphosphate. Thiamin diphosphate + ADP <=> Thiamin triphosphate + AMP (R11319, EC 2.7.4.3). Catalysed by adenylate kinase: adk.
  Inositol 1-phosphate <=> myo-Inositol. Inositol 1-phosphate + H2O <=> myo-Inositol + Orthophosphate (R01185, EC 3.1.3.25). Catalysed by myo-inositol-1(or 4)-monophosphatase: suhB.
  myo-Inositol <=> 2,4,6/3,5-Pentahydroxycyclohexanone. myo-Inositol + NAD+ <=> 2,4,6/3,5-Pentahydroxycyclohexanone + NADH + H+ (R01183, EC 1.1.1.18). Catalysed by myo-inositol 2-dehydrogenase / D-chiro-inositol 1-dehydrogenase: iolG (BaLi_c42360).
  2,4,6/3,5-Pentahydroxycyclohexanone <=> 3D-3,5/4-Trihydroxycyclohexane-1,2-dione. 2,4,6/3,5-Pentahydroxycyclohexanone <=> 3D-3,5/4-Trihydroxycyclohexane-1,2-dione + H2O (R02782, EC 4.2.1.44). Catalysed by inosose dehydratase: iolE (BaLi_c42380).
  3D-3,5/4-Trihydroxycyclohexane-1,2-dione <=> 5-Deoxy-D-glucuronate. 3D-3,5/4-Trihydroxycyclohexane-1,2-dione + H2O <=> 5-Deoxy-D-glucuronate (R08603, EC 3.7.1.22). Catalysed by 3D-(3,5/4)-trihydroxycyclohexane-1,2-dione acylhydrolase (decyclizing): iolD (BaLi_c42390).
  5-Deoxy-D-glucuronate <=> 2-Deoxy-5-keto-D-gluconic acid (R08503, EC 5.3.1.30). Catalysed by 5-deoxy-glucuronate isomerase: iolB (BaLi_c42410).
  Links Menaquinol and Menaquinone. 2 Menaquinol + Oxygen + n H+ <=> 2 Menaquinone + 2 H2O + n H+ (R09492, EC 7.1.1.5). Catalysed by cytochrome aa3-600 menaquinol oxidase subunit II: qoxA (BaLi_c40540); cytochrome aa3-600 menaquinol oxidase subunit I: qoxB (BaLi_c40530); cytochrome aa3-600 menaquinol oxidase subunit III: qoxC (BaLi_c40520); cytochrome aa3-600 menaquinol oxidase subunit IV: qoxD (BaLi_c40510).
  Menaquinone <=> Menaquinol. Menaquinone + H+ + NADH <=> Menaquinol + NAD+ (R02964, EC 1.6.5.2). Catalysed by NAD(P)H dehydrogenase (quinone): BaLi_c09710; NAD(P)H dehydrogenase (quinone): yhcB (BaLi_c10660), BaLi_c20930; NAD(P)H dehydrogenase (quinone): BaLi_c02610.
  4-Hydroxybenzoate <=> 3,4-Dihydroxybenzoate. 4-Hydroxybenzoate + Oxygen + NADPH + H+ <=> 3,4-Dihydroxybenzoate + NADP+ + H2O (R01298, EC 1.14.13.2). Catalysed by p-hydroxybenzoate 3-monooxygenase: BaLi_c40030.
  2-Polyprenyl-6-methoxy-1,4-benzoquinone <=> 2-Polyprenyl-3-methyl-6-methoxy-1,4-benzoquinone. 2-Polyprenyl-6-methoxy-1,4-benzoquinone + S-Adenosyl-L-methionine <=> 2-Polyprenyl-3-methyl-6-methoxy-1,4-benzoquinone + S-Adenosyl-L-homocysteine (R08774). Catalysed by demethylmenaquinone methyltransferase / 2-methoxy-6-polyprenyl-1,4-benzoquinol methylase: menH1.
  Links Ubiquinol and Ubiquinone. 2 Ubiquinol + Oxygen + 4 H+ <=> 2 Ubiquinone + 2 H2O + 4 H+ (R11325, EC 7.1.1.7). Catalysed by cytochrome bd ubiquinol oxidase subunit I: ythA (BaLi_c32880), cydA (BaLi_c41310); cytochrome bd ubiquinol oxidase subunit II: ythB (BaLi_c32890), cydB (BaLi_c41300).
  L-Homocysteine <=> Hydrogen sulfide. L-Homocysteine + H2O <=> Hydrogen sulfide + Ammonia + 2-Oxobutanoate (R01283, EC 4.4.1.2). Catalysed by cystathionine gamma-lyase / homocysteine desulfhydrase: mccB.
  L-Homocysteine <=> L-Methionine. S-Methyl-L-methionine + L-Homocysteine <=> 2 L-Methionine (R11063, EC 2.1.1.10). Catalysed by homocysteine S-methyltransferase: ybgG (BaLi_c02820).
  meso-2,6-Diaminoheptanedioate <=> UDP-N-acetylmuramoyl-L-alanyl-gamma-D-glutamyl-meso-2,6-diaminopimelate. ATP + UDP-N-acetylmuramoyl-L-alanyl-D-glutamate + meso-2,6-Diaminoheptanedioate <=> ADP + Orthophosphate + UDP-N-acetylmuramoyl-L-alanyl-gamma-D-glutamyl-meso-2,6-diaminopimelate (R02788, EC 6.3.2.13). Catalysed by UDP-N-acetylmuramoyl-L-alanyl-D-glutamate--2,6-diaminopimelate ligase: murE (BaLi_c17690).
  UDP-N-acetylmuramoyl-L-alanyl-gamma-D-glutamyl-meso-2,6-diaminopimelate <=> UDP-N-acetylmuramoyl-L-alanyl-D-glutamyl-6-carboxy-L-lysyl-D-alanyl-D-alanine. ATP + UDP-N-acetylmuramoyl-L-alanyl-gamma-D-glutamyl-meso-2,6-diaminopimelate + D-Alanyl-D-alanine <=> ADP + Orthophosphate + UDP-N-acetylmuramoyl-L-alanyl-D-glutamyl-6-carboxy-L-lysyl-D-alanyl-D-alanine (R04617, EC 6.3.2.10). Catalysed by UDP-N-acetylmuramoyl-tripeptide--D-alanyl-D-alanine ligase: murF (BaLi_c05660).

Name of this pathway: Metabolic pathways - Bacillus paralicheniformis
KEGG pathway blh01100
